Pathway: Metabolic pathways - Heyndrickxia oleronia (part 7 of 8)
KEGG pathway bou01100
Organism: Heyndrickxia oleronia (Prokaryotes > Bacteria > Bacilli > Heyndrickxia)
The steps and any description are KEGG's general ones. This genome's genes are matched to them by orthology.

## Further reactions
2-Polyprenyl-6-methoxy-1,4-benzoquinone <=> 2-Polyprenyl-3-methyl-6-methoxy-1,4-benzoquinone. 2-Polyprenyl-6-methoxy-1,4-benzoquinone + S-Adenosyl-L-methionine <=> 2-Polyprenyl-3-methyl-6-methoxy-1,4-benzoquinone + S-Adenosyl-L-homocysteine (R08774). Catalysed by demethylmenaquinone methyltransferase / 2-methoxy-6-polyprenyl-1,4-benzoquinol methylase: I5818_10355.
Links Ubiquinol and Ubiquinone. 2 Ubiquinol + Oxygen + 4 H+ <=> 2 Ubiquinone + 2 H2O + 4 H+ (R11325, EC 7.1.1.7). Catalysed by cytochrome bd ubiquinol oxidase subunit I: I5818_11835; cytochrome bd ubiquinol oxidase subunit II: I5818_11840.
L-Homocysteine <=> Hydrogen sulfide. L-Homocysteine + H2O <=> Hydrogen sulfide + Ammonia + 2-Oxobutanoate (R01283, EC 4.4.1.2). Catalysed by cystathionine gamma-lyase / homocysteine desulfhydrase: I5818_21615.
meso-2,6-Diaminoheptanedioate <=> UDP-N-acetylmuramoyl-L-alanyl-gamma-D-glutamyl-meso-2,6-diaminopimelate. ATP + UDP-N-acetylmuramoyl-L-alanyl-D-glutamate + meso-2,6-Diaminoheptanedioate <=> ADP + Orthophosphate + UDP-N-acetylmuramoyl-L-alanyl-gamma-D-glutamyl-meso-2,6-diaminopimelate (R02788, EC 6.3.2.13). Catalysed by UDP-N-acetylmuramoyl-L-alanyl-D-glutamate--2,6-diaminopimelate ligase: I5818_16285.
UDP-N-acetylmuramoyl-L-alanyl-gamma-D-glutamyl-meso-2,6-diaminopimelate <=> UDP-N-acetylmuramoyl-L-alanyl-D-glutamyl-6-carboxy-L-lysyl-D-alanyl-D-alanine. ATP + UDP-N-acetylmuramoyl-L-alanyl-gamma-D-glutamyl-meso-2,6-diaminopimelate + D-Alanyl-D-alanine <=> ADP + Orthophosphate + UDP-N-acetylmuramoyl-L-alanyl-D-glutamyl-6-carboxy-L-lysyl-D-alanyl-D-alanine (R04617, EC 6.3.2.10). Catalysed by UDP-N-acetylmuramoyl-tripeptide--D-alanyl-D-alanine ligase: I5818_22345, I5818_24255.
UDP-N-acetylmuramoyl-L-alanyl-D-glutamyl-6-carboxy-L-lysyl-D-alanyl-D-alanine <=> Undecaprenyl-diphospho-N-acetylmuramoyl-L-alanyl-D-glutamyl-meso-2,6-diaminopimeloyl-D-alanyl-D-alanine. UDP-N-acetylmuramoyl-L-alanyl-D-glutamyl-6-carboxy-L-lysyl-D-alanyl-D-alanine + di-trans,poly-cis-Undecaprenyl phosphate <=> UMP + Undecaprenyl-diphospho-N-acetylmuramoyl-L-alanyl-D-glutamyl-meso-2,6-diaminopimeloyl-D-alanyl-D-alanine (R05630, EC 2.7.8.13). Catalysed by phospho-N-acetylmuramoyl-pentapeptide-transferase: I5818_16275, mraY (I5818_16675).
Undecaprenyl-diphospho-N-acetylmuramoyl-L-alanyl-D-glutamyl-meso-2,6-diaminopimeloyl-D-alanyl-D-alanine <=> Undecaprenyl-diphospho-N-acetylmuramoyl-(N-acetylglucosamine)-L-alanyl-D-glutamyl-meso-2,6-diaminopimeloyl-D-alanyl-D-alanine. Undecaprenyl-diphospho-N-acetylmuramoyl-L-alanyl-D-glutamyl-meso-2,6-diaminopimeloyl-D-alanyl-D-alanine + UDP-N-acetyl-alpha-D-glucosamine <=> Undecaprenyl-diphospho-N-acetylmuramoyl-(N-acetylglucosamine)-L-alanyl-D-glutamyl-meso-2,6-diaminopimeloyl-D-alanyl-D-alanine + UDP (R05032, EC 2.4.1.227). Catalysed by UDP-N-acetylglucosamine--N-acetylmuramyl-(pentapeptide) pyrophosphoryl-undecaprenol N-acetylglucosamine transferase: murG (I5818_16260), I5818_21225.
Sucrose <=> D-Glucose + D-Fructose. Sucrose + H2O <=> D-Fructose + D-Glucose (R00801, EC 3.2.1.10, 3.2.1.20). Catalysed by oligo-1,6-glucosidase: I5818_06810; alpha-glucosidase: I5818_06815.
alpha,alpha'-Trehalose 6-phosphate <=> D-Glucose. H2O + alpha,alpha'-Trehalose 6-phosphate <=> D-Glucose + D-Glucose 6-phosphate (R00837, EC 3.2.1.122, 3.2.1.93). Catalysed by trehalose-6-phosphate hydrolase: treC (I5818_05765); maltose-6'-phosphate glucosidase: I5818_04880.
D-Glucuronolactone <=> D-Glucarate. D-Glucuronolactone + NAD+ + 2 H2O <=> D-Glucarate + NADH + H+ (R02957, EC 1.2.1.3). Catalysed by aldehyde dehydrogenase (NAD+): I5818_11200, I5818_12035, I5818_17975.
2,5-Dioxopentanoate <=> 2-Oxoglutarate. 2,5-Dioxopentanoate + NAD+ + H2O <=> 2-Oxoglutarate + NADH + H+ (R11768, EC 1.2.1.-). Catalysed by alpha-ketoglutaric semialdehyde dehydrogenase: I5818_22165.
O-Succinyl-L-homoserine <=> 2-Oxobutanoate. O-Succinyl-L-homoserine + H2O <=> 2-Oxobutanoate + Succinate + Ammonia (R00999, EC 2.5.1.48). Catalysed by cystathionine gamma-synthase: I5818_02190.
O-Succinyl-L-homoserine <=> L-Homocysteine. O-Succinyl-L-homoserine + Hydrogen sulfide <=> L-Homocysteine + Succinate (R01288, EC 2.5.1.48). Catalysed by cystathionine gamma-synthase: I5818_02190.
Indole-3-acetaldehyde <=> Indole-3-acetate. Indole-3-acetaldehyde + NAD+ + H2O <=> Indole-3-acetate + NADH + H+ (R02678, EC 1.2.1.3). Catalysed by aldehyde dehydrogenase (NAD+): I5818_11200, I5818_12035, I5818_17975.
(Indol-3-yl)acetamide <=> Indole-3-acetate. (Indol-3-yl)acetamide + H2O <=> Indole-3-acetate + Ammonia (R03096, EC 3.5.1.4). Catalysed by amidase: I5818_04570, I5818_12930, I5818_16775, I5818_23605.
Phenylacetyl-CoA <=> Phenylacetic acid. Phenylacetyl-CoA + H2O <=> Phenylacetic acid + CoA (R09840, EC 3.1.2.-). Catalysed by acyl-CoA thioesterase: I5818_18500.
L-Formylkynurenine <=> Formylanthranilate. L-Formylkynurenine + H2O <=> Formylanthranilate + L-Alanine (R03936, EC 3.7.1.3). Catalysed by kynureninase: kynU.
Formylanthranilate <=> Anthranilate. Formylanthranilate + H2O <=> Formate + Anthranilate (R00988, EC 3.5.1.9). Catalysed by arylformamidase: kynB.
Anthranilate <=> L-Kynurenine. L-Kynurenine + H2O <=> Anthranilate + L-Alanine (R00987, EC 3.7.1.3). Catalysed by kynureninase: kynU.
Anthranilate <=> 3-Hydroxyanthranilate. Anthranilate + FADH2 + Oxygen <=> 3-Hydroxyanthranilate + FAD + H2O (R09517, EC 1.14.14.8). Catalysed by anthranilate 3-monooxygenase (FAD) / 4-hydroxyphenylacetate 3-monooxygenase: I5818_04760; FAD reductase [NAD(P)H]: I5818_06410.
3-Hydroxyanthranilate <=> Cinnavalininate. 2 3-Hydroxyanthranilate + 4 Oxygen <=> Cinnavalininate + 2 Superoxide + 2 Hydrogen peroxide + 2 H+ (R02670, EC 1.11.1.6). Catalysed by catalase: I5818_02555, I5818_05620, I5818_18935.
Nicotinate D-ribonucleotide <=> Nicotinate. Nicotinate D-ribonucleotide + Diphosphate + ADP + Orthophosphate <=> Nicotinate + 5-Phospho-alpha-D-ribose 1-diphosphate + ATP + H2O + H+ (R01724, EC 6.3.4.21). Catalysed by nicotinate phosphoribosyltransferase: I5818_11900, I5818_23900.
Nicotinate D-ribonucleotide <=> Nicotinate D-ribonucleoside. Nicotinate D-ribonucleotide + H2O <=> Nicotinate D-ribonucleoside + Orthophosphate (R03346, EC 3.1.3.5). Catalysed by 5'-nucleotidase: I5818_07195; 5'-nucleotidase / UDP-sugar diphosphatase: I5818_05320.
Nicotinate D-ribonucleoside <=> Nicotinate. Nicotinate D-ribonucleoside + Orthophosphate <=> Nicotinate + alpha-D-Ribose 1-phosphate + H+ (R02295, EC 2.4.2.1). Catalysed by purine-nucleoside phosphorylase: I5818_10045; purine-nucleoside phosphorylase: deoD.
NAD+ <=> NADP+. ATP + NAD+ <=> ADP + NADP+ (R00104, EC 2.7.1.23). Catalysed by NAD+ kinase: I5818_08120, I5818_17270.
dGDP <=> dGTP. dGTP + Pyruvate <=> dGDP + Phosphoenolpyruvate (R01858, EC 2.7.1.40). Catalysed by pyruvate kinase: pyk.
dGDP <=> dGMP. ATP + dGMP <=> ADP + dGDP (R02090, EC 2.7.4.8). Catalysed by guanylate kinase: gmk.
dCDP <=> dCMP. ATP + dCMP <=> ADP + dCDP (R01665, EC 2.7.4.25). Catalysed by CMP/dCMP kinase: I5818_10290.
4-Methyl-2-oxopentanoate <=> L-Leucine. L-Leucine + H2O + NAD+ <=> 4-Methyl-2-oxopentanoate + Ammonia + NADH + H+ (R01088, EC 1.4.1.9). Catalysed by leucine dehydrogenase: I5818_09745.
Links Enzyme N6-(lipoyl)lysine + 4-Methyl-2-oxopentanoate and [Dihydrolipoyllysine-residue (2-methylpropanoyl)transferase] S-(3-methylbutanoyl)dihydrolipoyllysine. 4-Methyl-2-oxopentanoate + Enzyme N6-(lipoyl)lysine <=> [Dihydrolipoyllysine-residue (2-methylpropanoyl)transferase] S-(3-methylbutanoyl)dihydrolipoyllysine + CO2 (R01702, EC 1.2.4.4). Catalysed by 2-oxoisovalerate dehydrogenase E1 component subunit alpha: I5818_09760, pdhA; 2-oxoisovalerate dehydrogenase E1 component subunit beta: I5818_09765, I5818_18755.
L-Alanine <=> Pyruvate. L-Alanine + NAD+ + H2O <=> Pyruvate + Ammonia + NADH + H+ (R00396, EC 1.4.1.1). Catalysed by alanine dehydrogenase: ald (I5818_21235).
L-Alanine <=> D-Alanine (R00401, EC 5.1.1.1). Catalysed by alanine racemase: I5818_24220.
2,3-Dihydroxytoluene <=> 2-Hydroxy-6-keto-2,4-heptadienoate. 2,3-Dihydroxytoluene + Oxygen <=> 2-Hydroxy-6-keto-2,4-heptadienoate (R04089, EC 1.13.11.2). Catalysed by catechol 2,3-dioxygenase: hpaD; catechol 2,3-dioxygenase: I5818_03180.
N(omega)-Hydroxyarginine <=> Nitric oxide. 2 N(omega)-Hydroxyarginine + Reduced flavodoxin + 2 Oxygen <=> 2 L-Citrulline + 2 Nitric oxide + Oxidized flavodoxin + 2 H2O (R11713, EC 1.14.14.47). Catalysed by nitric-oxide synthase, bacterial: I5818_03190.
4-Guanidinobutanamide <=> 4-Guanidinobutanoate. 4-Guanidinobutanamide + H2O <=> 4-Guanidinobutanoate + Ammonia (R03180, EC 3.5.1.4). Catalysed by amidase: I5818_04570, I5818_12930, I5818_16775, I5818_23605.
L-Arginine <=> D-Arginine (R00567, EC 5.1.1.10). Catalysed by amino-acid racemase: I5818_14160.
D-Arginine <=> 5-Guanidino-2-oxopentanoate. D-Arginine + 2-Oxo acid <=> 5-Guanidino-2-oxopentanoate + D-Amino acid (R02924, EC 2.6.1.21). Catalysed by D-alanine transaminase: dat.
L-Arginine <=> N(omega)-Hydroxyarginine. 2 L-Arginine + 2 Reduced flavodoxin + 2 Oxygen <=> 2 N(omega)-Hydroxyarginine + 2 Oxidized flavodoxin + 2 H2O (R11712, EC 1.14.14.47). Catalysed by nitric-oxide synthase, bacterial: I5818_03190.
L-Citrulline <=> L-Arginine. 2 L-Arginine + 3 Reduced flavodoxin + 4 Oxygen <=> 2 L-Citrulline + 2 Nitric oxide + 3 Oxidized flavodoxin + 4 H2O (R11711, EC 1.14.14.47). Catalysed by nitric-oxide synthase, bacterial: I5818_03190.
Indole <=> L-Tryptophan. L-Serine + Indole <=> L-Tryptophan + H2O (R00674, EC 4.2.1.20). Catalysed by tryptophan synthase alpha chain: I5818_19830; tryptophan synthase beta chain: trpB.
Pyridoxamine phosphate <=> Pyridoxamine. ATP + Pyridoxamine <=> ADP + Pyridoxamine phosphate (R02493, EC 2.7.1.35). Catalysed by pyridoxine kinase: pdxK.
D-Gluconic acid <=> 6-Phospho-D-gluconate. ATP + D-Gluconic acid <=> ADP + 6-Phospho-D-gluconate (R01737, EC 2.7.1.12). Catalysed by gluconokinase: gntK (I5818_02345).
O-Phospho-L-serine <=> L-Cysteine. O-Phospho-L-serine + Hydrogen sulfide <=> L-Cysteine + Orthophosphate (R07274, EC 2.5.1.47). Catalysed by cysteine synthase: cysK.
Thiamine <=> 5-(2-Hydroxyethyl)-4-methylthiazole + 4-Amino-5-hydroxymethyl-2-methylpyrimidine. Thiamine + H2O <=> 4-Amino-5-hydroxymethyl-2-methylpyrimidine + 5-(2-Hydroxyethyl)-4-methylthiazole + H+ (R02133, EC 3.5.99.2). Catalysed by thiaminase (transcriptional activator TenA): tenA (I5818_13520), tenA (I5818_14775).
4-Amino-5-aminomethyl-2-methylpyrimidine <=> 4-Amino-5-hydroxymethyl-2-methylpyrimidine. 4-Amino-5-aminomethyl-2-methylpyrimidine + H2O <=> 4-Amino-5-hydroxymethyl-2-methylpyrimidine + Ammonia (R09993, EC 3.5.99.2). Catalysed by thiaminase (transcriptional activator TenA): tenA.
Androstenedione <=> Androsta-1,4-diene-3,17-dione. Androstenedione + Acceptor <=> Androsta-1,4-diene-3,17-dione + Reduced acceptor (R09884, EC 1.3.99.4). Catalysed by 3-oxosteroid 1-dehydrogenase: I5818_06765.
Thymine <=> Thymidine. Thymidine + Orthophosphate <=> Thymine + 2-Deoxy-D-ribose 1-phosphate (R01570, EC 2.4.2.2). Catalysed by pyrimidine-nucleoside phosphorylase: I5818_10050.
Thymidine <=> dTMP. ATP + Thymidine <=> ADP + dTMP (R01567, EC 2.7.1.21). Catalysed by thymidine kinase: I5818_24570.
dTTP <=> dTMP. dTTP + H2O <=> dTMP + Diphosphate (R11323, EC 3.6.1.-). Catalysed by nucleoside triphosphate pyrophosphatase: maf.
Thymidine <=> dTMP. dTMP + H2O <=> Thymidine + Orthophosphate (R01569, EC 3.1.3.5). Catalysed by 5'-nucleotidase: I5818_07195; 5'-nucleotidase / UDP-sugar diphosphatase: I5818_05320.
3-Hydroxypimeloyl-CoA <=> 3-Oxopimeloyl-CoA. 3-Hydroxypimeloyl-CoA + NAD+ <=> 3-Oxopimeloyl-CoA + NADH + H+ (R05305, EC 1.1.1.35). Catalysed by 3-hydroxyacyl-CoA dehydrogenase: I5818_07005.
3-Oxopimeloyl-CoA <=> Glutaryl-CoA. 3-Oxopimeloyl-CoA + CoA <=> Glutaryl-CoA + Acetyl-CoA (R05586, EC 2.3.1.16). Catalysed by acetyl-CoA acyltransferase: I5818_02250, I5818_07010.
Biotin <=> Biotinyl-5'-AMP. ATP + Biotin <=> Diphosphate + Biotinyl-5'-AMP (R01074, EC 6.3.4.15). Catalysed by BirA family transcriptional regulator, biotin operon repressor / biotin---[acetyl-CoA-carboxylase] ligase: I5818_10490.
Biotinyl-5'-AMP <=> Holo-[carboxylase]. Biotinyl-5'-AMP + Apo-[carboxylase] <=> AMP + Holo-[carboxylase] (R05145, EC 6.3.4.15). Catalysed by BirA family transcriptional regulator, biotin operon repressor / biotin---[acetyl-CoA-carboxylase] ligase: I5818_10490.
Allantoate <=> (S)-Ureidoglycine. Allantoate + H2O <=> (S)-Ureidoglycine + Ammonia + CO2 (R02423, EC 3.5.3.9). Catalysed by allantoate deiminase: I5818_04410, I5818_04900, allC (I5818_06510), I5818_13045.
(S)-Ureidoglycine <=> (S)-Ureidoglycolate. (S)-Ureidoglycine + H2O <=> (S)-Ureidoglycolate + Ammonia (R05554, EC 3.5.3.26). Catalysed by (S)-ureidoglycine aminohydrolase: I5818_06515.
HCO3- <=> CO2. HCO3- + H+ <=> CO2 + H2O (R10092, EC 4.2.1.1). Catalysed by carbonic anhydrase: I5818_21635.
(S)-Ureidoglycolate <=> Oxalureate. (S)-Ureidoglycolate + NAD+ <=> Oxalureate + NADH + H+ (R02935, EC 1.1.1.350). Catalysed by ureidoglycolate dehydrogenase (NAD+): allD (I5818_06520), allD (I5818_06525).
(S)-Ureidoglycolate <=> Oxalureate. (S)-Ureidoglycolate + NADP+ <=> Oxalureate + NADPH + H+ (R02936, EC 1.1.1.154). Catalysed by ureidoglycolate dehydrogenase (NAD+): allD.
Starch <=> Dextrin. Starch <=> Dextrin + Maltose (R02112, EC 3.2.1.1, 3.2.1.133). Catalysed by alpha-amylase: I5818_19875; cyclomaltodextrinase / maltogenic alpha-amylase / neopullulanase: I5818_19895.
Cyclomaltodextrin <=> Maltodextrin. Cyclomaltodextrin + H2O <=> Maltodextrin (R03122, EC 3.2.1.54). Catalysed by cyclomaltodextrinase / maltogenic alpha-amylase / neopullulanase: I5818_19895.
Maltodextrin <=> Maltose. Maltodextrin + H2O <=> Maltose (R11262, EC 3.2.1.1, 3.2.1.133). Catalysed by alpha-amylase: I5818_19875; cyclomaltodextrinase / maltogenic alpha-amylase / neopullulanase: I5818_19895.
Maltose <=> D-Glucose. Maltose + H2O <=> 2 D-Glucose (R00028, EC 3.2.1.20). Catalysed by alpha-glucosidase: I5818_06815.
Tetrahydrobiopterin <=> 7,8-Dihydrobiopterin. Tetrahydrobiopterin + NADP+ <=> 7,8-Dihydrobiopterin + NADPH + H+ (R11765, EC 1.5.1.3). Catalysed by dihydrofolate reductase: I5818_10840.
L-2,4-Diaminobutanoate <=> 1,3-Diaminopropane. L-2,4-Diaminobutanoate <=> 1,3-Diaminopropane + CO2 (R07650, EC 4.1.1.86). Catalysed by L-2,4-diaminobutyrate decarboxylase: I5818_19240.
Reduced FMN <=> FMN. Reduced FMN + NADP+ <=> FMN + NADPH + H+ (R05706, EC 1.5.1.38). Catalysed by FMN reductase: ssuE.
Formaldehyde <=> Formate. Formaldehyde + NAD+ + H2O <=> Formate + NADH + H+ (R00604, EC 1.2.1.46). Catalysed by glutathione-independent formaldehyde dehydrogenase: fdhA (I5818_06220).
S-(Hydroxymethyl)glutathione <=> S-Formylglutathione. S-(Hydroxymethyl)glutathione + NAD+ <=> S-Formylglutathione + NADH + H+ (R06983, EC 1.1.1.284). Catalysed by S-(hydroxymethyl)glutathione dehydrogenase / alcohol dehydrogenase: I5818_03255.
Methylamine <=> N-Methyl-L-glutamate. Methylamine + L-Glutamate <=> Ammonia + N-Methyl-L-glutamate (R01586, EC 2.1.1.21). Catalysed by methylamine---glutamate N-methyltransferase subunit C: I5818_01995.
Molybdoenzyme molybdenum cofactor <=> Guanylyl molybdenum cofactor. Molybdoenzyme molybdenum cofactor + GTP <=> Guanylyl molybdenum cofactor + Diphosphate (R11581, EC 2.7.7.77). Catalysed by molybdenum cofactor guanylyltransferase: I5818_24790.
Molybdoenzyme molybdenum cofactor <=> Cytidylyl molybdenum cofactor. Molybdoenzyme molybdenum cofactor + CTP <=> Cytidylyl molybdenum cofactor + Diphosphate (R11582, EC 2.7.7.76). Catalysed by molybdenum cofactor cytidylyltransferase: I5818_25210.
5-Oxoproline <=> L-Glutamate. ATP + 5-Oxoproline + 2 H2O <=> ADP + Orthophosphate + L-Glutamate (R00251, EC 3.5.2.9). Catalysed by 5-oxoprolinase (ATP-hydrolysing) subunit A: I5818_04105.
Propanoate <=> Propanoyl-CoA. ATP + Propanoate + CoA <=> AMP + Diphosphate + Propanoyl-CoA (R00925, EC 6.2.1.1). Catalysed by acetyl-CoA synthetase: acsA, I5818_08110.
Propanoate <=> Propanoyl phosphate. ATP + Propanoate <=> ADP + Propanoyl phosphate (R01353, EC 2.7.2.1). Catalysed by acetate kinase: I5818_08155.
D-Galactosamine 6-phosphate <=> D-Tagatose 6-phosphate. D-Galactosamine 6-phosphate + H2O <=> D-Tagatose 6-phosphate + Ammonia (R08365, EC 3.5.99.-). Catalysed by D-galactosamine 6-phosphate deaminase/isomerase: I5818_05155.
D-Tagatose 6-phosphate <=> D-Tagatose 1,6-bisphosphate. D-Tagatose 6-phosphate + ATP <=> D-Tagatose 1,6-bisphosphate + ADP (R03236, EC 2.7.1.11, 2.7.1.144). Catalysed by 6-phosphofructokinase 1: pfkA; tagatose 6-phosphate kinase: lacC (I5818_05180).
D-Tagatose 1,6-bisphosphate <=> D-Glyceraldehyde 3-phosphate. D-Tagatose 1,6-bisphosphate <=> Glycerone phosphate + D-Glyceraldehyde 3-phosphate (R01069, EC 4.1.2.40). Catalysed by tagatose 1,6-diphosphate aldolase: lacD (I5818_03820), lacD (I5818_05185).
D-Tagatose 6-phosphate <=> D-Tagatose 1,6-bisphosphate. CTP + D-Tagatose 6-phosphate <=> CDP + D-Tagatose 1,6-bisphosphate (R03237, EC 2.7.1.11). Catalysed by 6-phosphofructokinase 1: pfkA.
D-Tagatose 6-phosphate <=> D-Tagatose 1,6-bisphosphate. UTP + D-Tagatose 6-phosphate <=> UDP + D-Tagatose 1,6-bisphosphate (R03238, EC 2.7.1.11). Catalysed by 6-phosphofructokinase 1: pfkA.
D-Tagatose 6-phosphate <=> D-Tagatose 1,6-bisphosphate. ITP + D-Tagatose 6-phosphate <=> IDP + D-Tagatose 1,6-bisphosphate (R03239, EC 2.7.1.11). Catalysed by 6-phosphofructokinase 1: pfkA.
myo-Inositol 4-phosphate <=> myo-Inositol. myo-Inositol 4-phosphate + H2O <=> myo-Inositol + Orthophosphate (R01186, EC 3.1.3.25). Catalysed by myo-inositol-1(or 4)-monophosphatase: I5818_16545.
Glycerone <=> Glycerone phosphate. Phosphoenolpyruvate + Glycerone <=> Pyruvate + Glycerone phosphate (R01012, EC 2.7.1.121). Catalysed by phosphoenolpyruvate---glycerone phosphotransferase subunit DhaK: dhaK (I5818_21680); phosphoenolpyruvate---glycerone phosphotransferase subunit DhaM: I5818_21670.
4-Aminobutyraldehyde <=> 4-Aminobutanoate. 4-Aminobutyraldehyde + NADP+ + H2O <=> 4-Aminobutanoate + NADPH + H+ (R01986, EC 1.2.1.3). Catalysed by aldehyde dehydrogenase (NAD+): I5818_11200, I5818_12035, I5818_17975.
4-Aminobutyraldehyde <=> 4-Aminobutanoate. 4-Aminobutyraldehyde + NAD+ + H2O <=> 4-Aminobutanoate + NADH + H+ (R02549, EC 1.2.1.3). Catalysed by aldehyde dehydrogenase (NAD+): I5818_11200, I5818_12035, I5818_17975.
Putrescine <=> N-Acetylputrescine. Acetyl-CoA + Putrescine <=> CoA + N-Acetylputrescine (R01154, EC 2.3.1.57). Catalysed by diamine N-acetyltransferase: I5818_00855, I5818_18380, I5818_18635, I5818_21195, I5818_21415, speG (I5818_21580).
Putrescine <=> 4-Aminobutyraldehyde. Putrescine + Pyruvate <=> 4-Aminobutyraldehyde + L-Alanine (R08714, EC 2.6.1.113). Catalysed by putrescine---pyruvate transaminase: I5818_03880.
5-Hydroxy-N-formylkynurenine <=> 5-Hydroxykynurenine. 5-Hydroxy-N-formylkynurenine + H2O <=> 5-Hydroxykynurenine + Formate (R04911, EC 3.5.1.9). Catalysed by arylformamidase: kynB.
3,4-Dihydroxymandelaldehyde <=> 3,4-Dihydroxyphenylethyleneglycol. 3,4-Dihydroxyphenylethyleneglycol + NAD+ <=> 3,4-Dihydroxymandelaldehyde + NADH + H+ (R04880, EC 1.1.1.1). Catalysed by alcohol dehydrogenase: I5818_20425; S-(hydroxymethyl)glutathione dehydrogenase / alcohol dehydrogenase: I5818_03255.
Creatinine <=> Creatine. Creatinine + H2O <=> Creatine (R01884, EC 3.5.2.10). Catalysed by creatinine amidohydrolase: I5818_03840.
Creatinine <=> N-Methylhydantoin. Creatinine + H2O <=> N-Methylhydantoin + Ammonia (R02922, EC 3.5.4.21). Catalysed by cytosine/creatinine deaminase: I5818_25375.
N-Methylhydantoin <=> N-Carbamoylsarcosine. ATP + N-Methylhydantoin + 2 H2O <=> ADP + Orthophosphate + N-Carbamoylsarcosine (R03187, EC 3.5.2.14). Catalysed by N-methylhydantoinase A: I5818_14910; N-methylhydantoinase B: I5818_14905.
L-Glutamate 5-semialdehyde <=> L-Glutamate. L-Glutamate 5-semialdehyde + NAD+ + H2O <=> L-Glutamate + NADH + H+ (R00245, EC 1.2.1.88). Catalysed by 1-pyrroline-5-carboxylate dehydrogenase: pruA.
3'-Phosphoadenylyl sulfate <=> Adenylyl sulfate. 3'-Phosphoadenylyl sulfate + H2O <=> Adenylyl sulfate + Orthophosphate (R00508, EC 3.1.3.7). Catalysed by bifunctional oligoribonuclease and PAP phosphatase NrnA: I5818_08195.
Galactitol <=> Galactitol 1-phosphate. Galactitol + Protein N(pi)-phospho-L-histidine <=> Galactitol 1-phosphate + Protein histidine (R05570, EC 2.7.1.200). Catalysed by galactitol PTS system EIIA component: I5818_03785; galactitol PTS system EIIB component: I5818_03790; galactitol PTS system EIIC component: I5818_03795.
Lactose <=> alpha-D-Glucose + D-Galactose. Lactose + H2O <=> alpha-D-Glucose + D-Galactose (R01678, EC 3.2.1.23). Catalysed by evolved beta-galactosidase subunit alpha: ebgA (I5818_05465).
sn-Glycerol 3-phosphate <=> Glycerone phosphate. sn-Glycerol 3-phosphate + NAD+ <=> Glycerone phosphate + NADH + H+ (R00842, EC 1.1.1.94). Catalysed by glycerol-3-phosphate dehydrogenase (NAD(P)+): I5818_10320.
sn-Glycerol 3-phosphate <=> Glycerone phosphate. sn-Glycerol 3-phosphate + NADP+ <=> Glycerone phosphate + NADPH + H+ (R00844, EC 1.1.1.94). Catalysed by glycerol-3-phosphate dehydrogenase (NAD(P)+): I5818_10320.
sn-Glycerol 3-phosphate <=> Glycerol. ATP + Glycerol <=> ADP + sn-Glycerol 3-phosphate (R00847, EC 2.7.1.30). Catalysed by glycerol kinase: glpK (I5818_21685).
sn-Glycerol 3-phosphate <=> Glycerone phosphate. sn-Glycerol 3-phosphate + FAD <=> Glycerone phosphate + FADH2 (R00848, EC 1.1.5.3). Catalysed by glycerol-3-phosphate dehydrogenase: I5818_18090.
sn-Glycerol 3-phosphate <=> 1-Acyl-sn-glycerol 3-phosphate. Acyl phosphate + sn-Glycerol 3-phosphate <=> 1-Acyl-sn-glycerol 3-phosphate + Orthophosphate (R12241, EC 2.3.1.275). Catalysed by acyl phosphate:glycerol-3-phosphate acyltransferase: plsY (I5818_12520), I5818_15525.
1,2-Diacyl-sn-glycerol <=> Phosphatidate. ATP + 1,2-Diacyl-sn-glycerol <=> ADP + Phosphatidate (R02240, EC 2.7.1.107). Catalysed by diacylglycerol kinase (ATP): I5818_07835, I5818_23635.
Diglucosyldiacylglycerol <=> Glycerophosphoglycoglycerolipid. Phosphatidylglycerol + Diglucosyldiacylglycerol <=> 1,2-Diacyl-sn-glycerol + Glycerophosphoglycoglycerolipid (R05081, EC 2.7.8.20). Catalysed by lipoteichoic acid synthase: I5818_03380, I5818_05335, I5818_07855, I5818_09465, I5818_11035.
alpha-Kojibiosyldiacylglycerol <=> Glycerophosphoglycoglycerolipid. Phosphatidylglycerol + alpha-Kojibiosyldiacylglycerol <=> 1,2-Diacyl-sn-glycerol + Glycerophosphoglycoglycerolipid (R10849, EC 2.7.8.20). Catalysed by lipoteichoic acid synthase: I5818_03380, I5818_05335, I5818_07855, I5818_09465, I5818_11035.
N-Acetyl-D-glucosamine 6-phosphate <=> D-Glucosamine 6-phosphate. N-Acetyl-D-glucosamine 6-phosphate + H2O <=> D-Glucosamine 6-phosphate + Acetate (R02059, EC 3.5.1.25). Catalysed by N-acetylglucosamine-6-phosphate deacetylase: nagA (I5818_03285), nagA (I5818_05175).
N-Acetyl-D-glucosamine 6-phosphate <=> N-Acetyl-D-mannosamine 6-phosphate (R02087, EC 5.1.3.9). Catalysed by N-acylglucosamine-6-phosphate 2-epimerase: I5818_05060, I5818_05120.
N-Acetyl-D-glucosamine 6-phosphate <=> N-Acetylmuramic acid 6-phosphate. (R)-Lactate + N-Acetyl-D-glucosamine 6-phosphate <=> N-Acetylmuramic acid 6-phosphate + H2O (R08555, EC 4.2.1.126). Catalysed by N-acetylmuramic acid 6-phosphate etherase: murQ (I5818_24950), murQ (I5818_25005).
CDP-diacylglycerol <=> Phosphatidylglycerophosphate. CDP-diacylglycerol + sn-Glycerol 3-phosphate <=> CMP + Phosphatidylglycerophosphate (R01801, EC 2.7.8.5). Catalysed by CDP-diacylglycerol---glycerol-3-phosphate 3-phosphatidyltransferase: pgsA (I5818_15435).
Cardiolipin <=> Phosphatidylglycerol. 2 Phosphatidylglycerol <=> Cardiolipin + Glycerol (R07390, EC 2.7.8.-). Catalysed by cardiolipin synthase A/B: cls (I5818_06330), cls (I5818_24665).
D-Glucose 6-phosphate <=> D-Glucose. ATP + D-Glucose <=> ADP + D-Glucose 6-phosphate (R00299, EC 2.7.1.2). Catalysed by glucokinase: I5818_04635, I5818_05195, I5818_09460.
D-Glucose 6-phosphate <=> D-Fructose 6-phosphate (R00771, EC 5.3.1.9). Catalysed by glucose-6-phosphate isomerase: I5818_07395.
D-Ornithine <=> 5-Amino-2-oxopentanoic acid. D-Ornithine + 2-Oxo acid <=> 5-Amino-2-oxopentanoic acid + D-Amino acid (R02459, EC 2.6.1.21). Catalysed by D-alanine transaminase: dat.
Glutathione <=> Cys-Gly. Glutathione + H2O <=> Cys-Gly + L-Glutamate (R00494, EC 3.4.19.13). Catalysed by gamma-glutamyltranspeptidase / glutathione hydrolase: I5818_06280.
Cys-Gly <=> Glycine + L-Cysteine. Cys-Gly + H2O <=> L-Cysteine + Glycine (R00899, EC 3.4.11.1). Catalysed by leucyl aminopeptidase: I5818_07310.
Glutathione <=> (5-L-Glutamyl)-L-amino acid. Glutathione + L-Amino acid <=> Cys-Gly + (5-L-Glutamyl)-L-amino acid (R01262, EC 2.3.2.2). Catalysed by gamma-glutamyltranspeptidase / glutathione hydrolase: I5818_06280.
R-S-Glutathione <=> R-S-Cysteinylglycine. R-S-Glutathione + H2O <=> R-S-Cysteinylglycine + L-Glutamate (R03916, EC 2.3.2.2). Catalysed by gamma-glutamyltranspeptidase / glutathione hydrolase: I5818_06280.
R-S-Cysteinylglycine <=> S-Substituted L-cysteine. R-S-Cysteinylglycine + H2O <=> S-Substituted L-cysteine + Glycine (R04951, EC 3.4.11.1). Catalysed by leucyl aminopeptidase: I5818_07310.
Glutathione disulfide <=> Glutathione. Hydrogen peroxide + 2 Glutathione <=> Glutathione disulfide + 2 H2O (R00274, EC 1.11.1.9). Catalysed by glutathione peroxidase: I5818_12735.
Nitroalkane <=> Nitrite. Ethylnitronate + Oxygen + Reduced FMN <=> Acetaldehyde + Nitrite + FMN + H2O (R00025, EC 1.13.12.16). Catalysed by nitronate monooxygenase: I5818_20275, I5818_24330.
Peptide <=> L-Proline. Peptide + H2O <=> L-Proline + Peptide (R00135, EC 3.4.11.5). Catalysed by proline iminopeptidase: I5818_04155, I5818_13140, I5818_13635, I5818_20195.
4-Hydroxy-2-oxoglutarate <=> Glyoxylate. 4-Hydroxy-2-oxoglutarate <=> Pyruvate + Glyoxylate (R00470, EC 4.1.3.42). Catalysed by 2-dehydro-3-deoxyphosphogluconate aldolase / (4S)-4-hydroxy-2-oxoglutarate aldolase: I5818_03845.
L-Asparagine <=> L-Aspartate. L-Asparagine + H2O <=> L-Aspartate + Ammonia (R00485, EC 3.5.1.1). Catalysed by L-asparaginase: I5818_10260.
Formamide <=> Ammonia. Formamide + H2O <=> Formate + Ammonia (R00524, EC 3.5.1.49). Catalysed by formamidase: I5818_13265.
L-Asparagine <=> L-Aspartate. ATP + L-Aspartate + L-Glutamine + H2O <=> AMP + Diphosphate + L-Asparagine + L-Glutamate (R00578, EC 6.3.5.4). Catalysed by asparagine synthase (glutamine-hydrolysing): asnB (I5818_07720), asnB (I5818_25080).
ITP <=> IDP. ITP + H2O <=> IDP + Orthophosphate (R00719, EC 3.6.1.73). Catalysed by inosine/xanthosine triphosphatase: I5818_07875.
ITP <=> IMP. ITP + H2O <=> IMP + Diphosphate (R00720, EC 3.6.1.66). Catalysed by XTP/dITP diphosphohydrolase: I5818_08525.
ITP <=> IDP. ATP + IDP <=> ADP + ITP (R00722, EC 2.7.4.6). Catalysed by nucleoside-diphosphate kinase: ndk.
Ethanol <=> Acetaldehyde. Ethanol + NAD+ <=> Acetaldehyde + NADH + H+ (R00754, EC 1.1.1.1). Catalysed by alcohol dehydrogenase: I5818_20425; S-(hydroxymethyl)glutathione dehydrogenase / alcohol dehydrogenase: I5818_03255.
Maltose 6'-phosphate <=> D-Glucose 6-phosphate. H2O + Maltose 6'-phosphate <=> D-Glucose + D-Glucose 6-phosphate (R00838, EC 3.2.1.122). Catalysed by maltose-6'-phosphate glucosidase: I5818_04880.
D-Sorbitol <=> D-Fructose. D-Sorbitol + NAD+ <=> D-Fructose + NADH + H+ (R00875, EC 1.1.1.14). Catalysed by L-iditol 2-dehydrogenase: I5818_03800.
D-Ribose <=> D-Ribose 5-phosphate. ATP + D-Ribose <=> ADP + D-Ribose 5-phosphate (R01051, EC 2.7.1.15). Catalysed by ribokinase: rbsK (I5818_13035).
ADP-ribose <=> D-Ribose 5-phosphate. ADP-ribose + H2O <=> AMP + D-Ribose 5-phosphate (R01054, EC 3.6.1.13, 3.6.1.-). Catalysed by ADP-ribose diphosphatase: I5818_10005.
Butanoylphosphate <=> Butanoyl-CoA. Butanoyl-CoA + Orthophosphate <=> CoA + Butanoylphosphate (R01174, EC 2.3.1.19). Catalysed by phosphate butyryltransferase: yqiS (I5818_09740).
O-Acetyl-L-homoserine <=> L-Homocysteine. O-Acetyl-L-homoserine + Hydrogen sulfide <=> L-Homocysteine + Acetate (R01287, EC 2.5.1.49). Catalysed by O-acetylhomoserine (thiol)-lyase: I5818_06340.
